AGORA2 Streptococcus mutans SF14: Fatty acid oxidation
Organism: Streptococcus mutans SF14
9 reactions and 6 genes.

reaction | equation | compartment | EC | gene rule | PMID
Acylcoa Hydrolase, Cis, Cis-11, 14-Eicosadienoyl Coenzyme A | cis,cis-11,14-eicosadienoyl-CoA + Water => Coenzyme A + Cis,Cis-11,14-Eicosadienoic Acid + proton | cytosol | - | WP_002263487.1 or SMU81_RS00655 | -
(13Z,16Z)-Docosadi-13,16-enoyl-CoA hydrolase | (13Z,16Z)-Docosadi-13,16-enoyl-CoA + Water <=> Coenzyme A + 13,16-Docosadienoic acid + 2 proton | cytosol | - | WP_002263487.1 or SMU81_RS00655 | -
fatty-acyl-ACP hydrolase | Water + Octanoyl-ACP (n-C8:0ACP) => acyl carrier protein + proton + octanoate (n-C8:0) | cytosol | 3.1.2.21 | SMU81_RS00655 or WP_002263487.1 | -
Acetyl Coenzyme A Acp Transacylase | acyl carrier protein + Acetyl-CoA <=> Acetyl-ACP + Coenzyme A | cytosol | 2.3.1.38 | SMU81_RS03125 and SMU81_RS03100 | -
fatty-acyl-ACP hydrolase | Decanoyl-ACP (n-C10:0ACP) + Water <=> acyl carrier protein + caprate + proton | cytosol | - | SMU81_RS00655 or WP_002263487.1 | -
Palmitoyl Coenzyme A Hydrolase | clupanodonyl CoA + Water => clupanodonic acid + Coenzyme A + proton | cytosol | 3.1.2.2 | SMU81_RS00655 or WP_002263487.1 | -
Palmitoyl Coenzyme A Hydrolase | 11Z,14Z,17Z-Eicosatrienoyl Coenzyme A + Water => 11,14,17-Eicosatrienoic acid + Coenzyme A + proton | cytosol | 3.1.2.2 | SMU81_RS00655 or WP_002263487.1 | -
Palmitoyl Coenzyme A Hydrolase | adrenyl coenzyme A + Water => adrenic acid + Coenzyme A + proton | cytosol | 3.1.2.2 | SMU81_RS00655 or WP_002263487.1 | -
Palmitoyl-CoA:retinol O-acyltransferase | O2 + Palmitoyl-CoA (n-C16:0CoA) + All-trans-Retinol => Retinyl Palmitate + Coenzyme A + Water | cytosol | - | SMU81_RS07635 or pta [WP_002267685.1] | -

Genes: SMU81_RS03125, SMU81_RS03100, WP_002263487.1, SMU81_RS00655, SMU81_RS07635, pta